Cysteine and methionine metabolism in Piscibacillus halophilus
Subsystem of 571933.10 (emmamglass/ProbioticsAndWomensHealth), a genome-scale metabolic model of Piscibacillus halophilus. It holds 29 reactions and 37 genes.
The model file names no subsystems; reactions are grouped by the subsystem or pathway that their identifiers have in BiGG, VMH, KEGG or MetaCyc, so a group may be only a fragment of its pathway.
The model names genes by KEGG entries, such as fno:Fnod_0217. These are probably homologs, not this organism's own genes.

1. L-Cystine L-Cysteine-Lyase (Deaminating) (rxn01735_c), EC 4.4.1.1, 4.4.1.8
   L-Cystine + H2O <-> Thiocysteine + NH3 + Pyruvate  (cytosol)
   Genes: fno:Fnod_0217 or bfx:BC359_04745 or lao:AOX59_00590

2. 3-Mercaptopyruvate:cyanide sulfurtransferase (rxn02229_c), EC 2.8.1.2
   Mercaptopyruvate + Sulfite <-> Pyruvate + H2S2O3  (cytosol)
   Genes: nph:NP_2670A or pof:GS400_10660

3. L-Serine hydro-lyase (deaminating) (rxn00426_c), EC 4.3.1.17
   L-Serine <-> Dehydroalanine + H2O  (cytosol)
   Genes: sje:AAV35_007260 or hhd:HBHAL_2995

4. Serine Acetyltransferase (rxn27109_c), EC 2.3.1.30
   Acetyl-CoA + L-Serine <-> O-Acetyl-L-serine + CoA  (cytosol)
   Genes: hhd:HBHAL_1108 or jsv:CNX70_24600 or mpl:Mpal_1220

5. Cysteine Synthase (rxn32343_c), EC 2.5.1.47, 2.5.1.65
   H2S + O-Acetyl-L-serine -> Acetate + L-Cysteine  (cytosol)
   Genes: toc:Toce_0711 or acel:acsn021_34500 or cbut:ATN24_11125 or pof:GS400_19215 or pfla:Pflav_073950

6. L-Cysteine Hydrogen-Sulfide-Lyase (Deaminating; Pyruvate-Forming) (rxn33352_c), EC 4.1.99.1, 4.4.1.1, 4.4.1.28
   H2O + L-Cysteine -> H2S + NH3 + Pyruvate + H+  (cytosol)
   Genes: fno:Fnod_0217 or bfx:BC359_04745 or lao:AOX59_00590

7. O-Acetyl-L-Homoserine:Hydrogen Sulfide S-(3-Amino-3-Carboxypropyl)Transferase (rxn35281_c), EC 2.5.1.49, 4.2.99.10
   H2S + O-Acetyl-L-homoserine -> Acetate + Homocysteine  (cytosol)
   Genes: ptb:DER53_02420

8. 5-Methyltetrahydrofolate:L-homocysteine S-methyltransferase (rxn35345_c), EC 2.1.1.13
   Homocysteine + 5-Methyltetrahydrofolate <-> L-Methionine + Tetrahydrofolate  (cytosol)
   Genes: daa:AKL17_2636

9. L-methionine:oxidized-thioredoxin S-oxidoreductase (rxn06077_c), EC 1.8.4.13, 1.8.4.14
   H2O + L-Methionine + trdox <-> L-Methionine S-oxide + trdrd  (cytosol)
   Genes: tap:GZ22_10940

10. 2-keto-4-methylthiobutyrate transamination (rxn32249_c), EC 2.6.1.5, 2.6.1.57
   4-methylthio 2-oxobutyrate + L-Glutamate <-> 2-Oxoglutarate + L-Methionine  (cytosol)
   Genes: mdv:C5Q96_00430

11. L-Cysteate:2-oxoglutarate aminotransferase (rxn33740_c), EC 2.6.1.1
   L-Cysteate + 2-Oxoglutarate <-> L-Glutamate + 3-Sulfopyruvate  (cytosol)
   Genes: vim:GWK91_06165

12. 3-Sulfino-L-Alanine:2-Oxoglutarate Aminotransferase (rxn33295_c), EC 2.6.1.1
   3-Sulfinoalanine + 2-Oxoglutarate <-> 3-Sulfinopyruvate + L-Glutamate  (cytosol)
   Genes: vim:GWK91_06165

13. CGT (rxn34671_c), EC 2.6.1.1, 2.6.1.3
   L-Glutamate + Mercaptopyruvate <-> 2-Oxoglutarate + L-Cysteine  (cytosol)
   Genes: vim:GWK91_06165

14. O-Acetyl-L-Homoserine Succinate-Lyase (Adding Cysteine) (rxn33298_c), EC 2.5.1.48
   O-Acetyl-L-homoserine + L-Cysteine -> Acetate + H+ + Cystathionine  (cytosol)
   Genes: bbev:BBEV_1549

15. O-Succinylhomoserine (Thiol)-Lyase (rxn28045_c), EC 2.5.1.48, 4.2.99.9
   L-Cysteine + O-Succinyl-L-homoserine -> Succinate + H+ + (2R)-2-azaniumyl-4-{[(2R)-2-azaniumyl-2-carboxylatoethyl]sulfanyl}butanoate  (cytosol)
   Genes: bbev:BBEV_1549

16. Beta-cystathionase (rxn30634_c), EC 4.4.1.8
   (2R)-2-azaniumyl-4-{[(2R)-2-azaniumyl-2-carboxylatoethyl]sulfanyl}butanoate + H2O -> Homocysteine + NH3 + Pyruvate  (cytosol)
   Genes: fno:Fnod_0217 or lao:AOX59_00590

17. 5-Methyltetrahydropteroyltriglutamate---Homocysteine S-Methyltransferase (rxn35284_c), EC 2.1.1.14
   Homocysteine + 5-Methyltetrahydropteroyltri-L-glutamate -> L-Methionine + Tetrahydropteroyltri-L-glutamate  (cytosol)
   Genes: vim:GWK91_02030

18. L-Methionine methanethiol-lyase (deaminating) (rxn30731_c), EC 4.4.1.11
   H2O + L-Methionine -> MTTL + NH3 + 2-Oxobutyrate  (cytosol)
   Genes: cdrk:B9W14_04850 or cbi:CLJ_B0032 or vil:CFK37_07415

19. Methionine Adenosyltransferase (rxn28979_c), EC 2.5.1.6
   H2O + ATP + L-Methionine -> Phosphate + PPi + S-Adenosyl-L-methionine + H+  (cytosol)
   Genes: vim:GWK91_09075

20. DNA (cytosine-5-)-methyltransferase (rxn35283_c), EC 2.1.1.37
   DNA cytosine + S-Adenosyl-L-methionine <-> DNA 5-methylcytosine + S-Adenosyl-homocysteine + H+  (cytosol)
   Genes: ank:AnaeK_3948 or afl:Aflv_1982 or mani:DP067_03585 or cfc:CFLV_04935

21. S-Adenosyl-L-homocysteine homocysteinylribohydrolase (rxn00143_c), EC 3.2.2.9
   H2O + S-Adenosyl-homocysteine <-> S-Ribosylhomocysteine + Adenine  (cytosol)
   Genes: bmet:BMMGA3_12180

22. S-Methyl-5'-Thioadenosine:Phosphate S-Methyl-5-Thio-Alpha-D-Ribosyl-Transferase (rxn01022_c), EC 2.4.2.28
   methylthioribose-1-phosphate + Adenine -> Phosphate + 5-Methylthioadenosine  (cytosol)
   Genes: tmr:Tmar_1098

23. 5'-methylthioadenosine nucleosidase (rxn30734_c), EC 3.2.2.16, 3.2.2.9
   H2O + 5-Methylthioadenosine <-> 5-Methylthio-D-ribose + Adenine  (cytosol)
   Genes: bmet:BMMGA3_12180

24. S-(5-deoxy-D-ribos-5-yl)-L-homocysteine homocysteine-lyase[(4S)-4,5-dihydroxypentan-2,3-dione-forming] (rxn14169_c), EC 4.4.1.21
   S-Ribosylhomocysteine -> N-(3-Oxododecanoyl)homoserine lactone + Homocysteine  (cytosol)
   Genes: jeo:JMA_30790

25. (R)-2-hydroxyacid:NAD+ oxidoreductase (rxn04934_c), EC 1.1.1.272, 1.1.1.337
   (2R)-3-Sulfolactate + NAD <-> 3-Sulfopyruvate + NADH + H+  (cytosol)
   Genes: hhd:HBHAL_3757

26. Homoserine O-Succinyltransferase (rxn33981_c), EC 2.3.1.46
   Succinyl-CoA + L-Homoserine -> CoA + O-Succinyl-L-homoserine  (cytosol)
   Genes: meye:TL18_05865 or tap:GZ22_16755

27. METBALT-RXN (rxn27994_c), EC 2.5.1.48, 4.3.1.-
   O-Succinyl-L-homoserine + H2O -> NH3 + Succinate + H+ + 2-Oxobutyrate  (cytosol)
   Genes: bbev:BBEV_1549

28. Acetyl-CoA:L-homoserine O-acetyltransferase (rxn01303_c), EC 2.3.1.31
   Acetyl-CoA + L-Homoserine -> CoA + O-Acetyl-L-homoserine  (cytosol)
   Genes: meye:TL18_05865 or tap:GZ22_16755

29. 5-Methylthio-5-deoxy-D-ribose-1-phosphate ketol-isomerase (rxn03057_c), EC 5.3.1.23
   methylthioribose-1-phosphate <-> methylthioribulose-1-phosphate  (cytosol)
   Genes: aae:aq_2114